A KEGG organism pathway
Organism: Saccharomyces eubayanus (Eukaryotes > Fungi > Ascomycetes > Saccharomycetes)
Genes are placed on KEGG's reference pathway by orthology. The organism may not use every step.

Reactions:
Phenol => 4-Hydroxybenzoate. 4-Hydroxybenzoate <=> Phenol + CO2 (R01238, EC 4.1.1.61). Catalysed by flavin prenyltransferase: DI49_4415.
6-Hydroxyhexanoic acid => Adipate semialdehyde. 6-Hydroxyhexanoic acid + NADP+ <=> Adipate semialdehyde + NADPH + H+ (R05231, EC 1.1.1.2). Catalysed by alcohol dehydrogenase (NADP+): DI49_4407.
1-Hydroxymethylnaphthalene => 1-Naphthaldehyde. 1-Hydroxymethylnaphthalene + NAD+ <=> 1-Naphthaldehyde + NADH + H+ (R06917, EC 1.1.1.1). Catalysed by S-(hydroxymethyl)glutathione dehydrogenase / alcohol dehydrogenase: DI49_0910; alcohol dehydrogenase, propanol-preferring: DI49_1173, DI49_2320, DI49_4172, DI49_4390; alcohol dehydrogenase: DI49_1594.
(2-Naphthyl)methanol => 2-Naphthaldehyde. (2-Naphthyl)methanol + NAD+ <=> 2-Naphthaldehyde + NADH + H+ (R06927, EC 1.1.1.1). Catalysed by S-(hydroxymethyl)glutathione dehydrogenase / alcohol dehydrogenase: DI49_0910; alcohol dehydrogenase, propanol-preferring: DI49_1173, DI49_2320, DI49_4172, DI49_4390; alcohol dehydrogenase: DI49_1594.

The pathway described above: Degradation of aromatic compounds - Saccharomyces eubayanus
KEGG pathway seub01220
Class: Pathway map
